Cardiolipin Biosynthesis CL(18:1(9Z)/18:1(9Z)/20:4(5Z,8Z,11Z,14Z)/18:0) (SMP0079257, PW080273)

Organism: Bos taurus
Category: Metabolic

Description
Cardiolipin (CL) is an important component of the inner mitochondrial membrane where it constitutes about 20% of the total lipid composition. It is essential for the optimal function of numerous enzymes that are involved in mitochondrial energy metabolism. (Wikipedia) Cardiolipin biosynthesis occurs mainly in the mitochondria, but there also exists an alternative synthesis route for CDP-diacylglycerol that takes place in the endoplasmic reticulum. This second route may supplement this pathway. All membrane-localized enzymes are coloured dark green in the image. First, dihydroxyacetone phosphate (or glycerone phosphate) from glycolysis is used by the cytosolic enzyme glycerol-3-phosphate dehydrogenase [NAD(+)] to synthesize sn-glycerol 3-phosphate. Second, the mitochondrial outer membrane enzyme glycerol-3-phosphate acyltransferase esterifies an acyl-group to the sn-1 position of sn-glycerol 3-phosphate to form 1-acyl-sn-glycerol 3-phosphate (lysophosphatidic acid or LPA). Third, the enzyme 1-acyl-sn-glycerol-3-phosphate acyltransferase converts LPA into phosphatidic acid (PA or 1,2-diacyl-sn-glycerol 3-phosphate) by esterifying an acyl-group to the sn-2 position of the glycerol backbone. PA is then transferred to the inner mitochondrial membrane to continue cardiolipin synthesis. Fourth, magnesium-dependent phosphatidate cytidylyltransferase catalyzes the conversion of PA into CDP-diacylglycerol. Fifth, CDP-diacylglycerol--glycerol-3-phosphate 3-phosphatidyltransferase synthesizes phosphatidylglycerophosphate (PGP). Sixth, phosphatidylglycerophosphatase and protein-tyrosine phosphatase dephosphorylates PGP to form phosphatidylglycerol (PG). Last, cardiolipin synthase catalyzes the synthesis of cardiolipin by transferring a phosphatidyl group from a second CDP-diacylglycerol to PG. It requires a divalent metal cation cofactor.

Reactions
1. NADH + Dihydroxyacetone phosphate + Hydrogen Ion => NAD + Glycerol 3-phosphate; catalysed by Glycerol-3-phosphate dehydrogenase [NAD(+)], cytoplasmic (GPD1)
2. Oleoyl-CoA + Glycerol 3-phosphate => Coenzyme A + LPA(18:1(9Z)/0:0); catalysed by Dihydroxyacetone phosphate acyltransferase (GNPAT)
3. LPA(18:1(9Z)/0:0) + Oleoyl-CoA => Coenzyme A + PA(18:1(9Z)/18:1(9Z)); catalysed by 1-acyl-sn-glycerol-3-phosphate acyltransferase delta (AGPAT4)
4. Transport: PA(18:1(9Z)/18:1(9Z)) [Mitochondrial Outer Membrane] => PA(18:1(9Z)/18:1(9Z)) [Mitochondrial Inner Membrane]
5. Cytidine triphosphate + PA(18:1(9Z)/18:1(9Z)) => CDP-DG(18:1(9Z)/18:1(9Z)) + Pyrophosphate; catalysed by Phosphatidate cytidylyltransferase 2 (CDS2); EC 2.7.7.41
6. CDP-DG(18:1(9Z)/18:1(9Z)) + Glycerol 3-phosphate => Cytidine monophosphate + PGP(18:1(9Z)/18:1(9Z)); catalysed by CDP-diacylglycerol--glycerol-3-phosphate 3-phosphatidyltransferase, mitochondrial (PGS1); EC 2.7.8.5
7. Water + PGP(18:1(9Z)/18:1(9Z)) => PG(18:1(9Z)/18:1(9Z)) + Phosphate; catalysed by Protein tyrosine phosphatase, mitochondrial 1 (PTPMT1)
8. CDP-DG(20:4(5Z,8Z,11Z,14Z)/18:0) + PG(18:1(9Z)/18:1(9Z)) => Cytidine monophosphate + CL(18:1(9Z)/18:1(9Z)/20:4(5Z,8Z,11Z,14Z)/18:0); catalysed by CRLS1 protein (CRLS1)

Linked pathways
Glycolysis via Dihydroxyacetone phosphate

Proteins
Glycerol-3-phosphate dehydrogenase [NAD(+)], cytoplasmic (GPD1, Q5EA88); Phosphatidate cytidylyltransferase 2 (CDS2, A0JNC1); Dihydroxyacetone phosphate acyltransferase (GNPAT, A4IF87); CDP-diacylglycerol--glycerol-3-phosphate 3-phosphatidyltransferase, mitochondrial (PGS1, Q2KJ28); CRLS1 protein (CRLS1, A5PJS7); Protein tyrosine phosphatase, mitochondrial 1 (PTPMT1, Q2NKZ7); 1-acyl-sn-glycerol-3-phosphate acyltransferase delta (AGPAT4, Q5E9R2)

Metabolites
CDP-DG(18:1(9Z)/18:1(9Z)); CDP-DG(20:4(5Z,8Z,11Z,14Z)/18:0); CL(18:1(9Z)/18:1(9Z)/20:4(5Z,8Z,11Z,14Z)/18:0); Coenzyme A; Cytidine monophosphate; Cytidine triphosphate; Dihydroxyacetone phosphate; Glycerol 3-phosphate; Hydrogen Ion; LPA(18:1(9Z)/0:0); NAD; NADH; Oleoyl-CoA; PA(18:1(9Z)/18:1(9Z)); PG(18:1(9Z)/18:1(9Z)); PGP(18:1(9Z)/18:1(9Z)); Phosphate; Pyrophosphate; Water